bin49.mdl (vicru93/Community-scale-metabolic-modelling-in-AD): Pantothenate and CoA biosynthesis
Organism: an organism or community that the file does not name
12 reactions and 11 genes.
The model file names no subsystems; reactions are grouped by the subsystem or pathway that their identifiers have in BiGG, VMH, KEGG or MetaCyc, so a group may be only a fragment of its pathway.

reaction | equation | compartment | EC | gene rule | PMID
rxn12510_c0: ATP:pantothenate 4'-phosphotransferase | ATP + PAN -> ADP + H+ + 4-phosphopantothenate | cytosol | 2.7.1.33 | bin49.fa_assembly.RAST.CDS.1035 and bin49.fa_assembly.RAST.CDS.1035_mRNA | -
rxn09177_c0: (R)-4'-Phosphopantothenate:L-cysteine ligase | CTP + L-Cysteine + 4-phosphopantothenate -> PPi + CMP + 2 H+ + (R)-4'-Phosphopantothenoyl-L-cysteine | cytosol | 6.3.2.5 | bin49.fa_assembly.RAST.CDS.499 | -
rxn02341_c0: N-[(R)-4'-Phosphopantothenoyl]-L-cysteine carboxy-lyase | H+ + (R)-4'-Phosphopantothenoyl-L-cysteine -> CO2 + Phosphopantetheine | cytosol | 4.1.1.36 | bin49.fa_assembly.RAST.CDS.499 | -
rxn02175_c0: ATP:pantetheine-4'-phosphate adenylyltransferase | ATP + Phosphopantetheine -> PPi + Dephospho-CoA | cytosol | 2.7.7.3 | bin49.fa_assembly.RAST.CDS.827_mRNA and bin49.fa_assembly.RAST.CDS.827 | -
rxn12512_c0: (R)-4'-Phosphopantothenate:L-cysteine ligase | ATP + L-Cysteine + 4-phosphopantothenate -> PPi + AMP + 2 H+ + (R)-4'-Phosphopantothenoyl-L-cysteine | cytosol | 6.3.2.5, 6.3.2.51 | bin49.fa_assembly.RAST.CDS.499 | -
rxn03047_c0: ATP:pantothenate 4'-phosphotransferase | ATP + N-Pantothenoylcysteine -> ADP + H+ + (R)-4'-Phosphopantothenoyl-L-cysteine | cytosol | 2.7.1.33 | bin49.fa_assembly.RAST.CDS.1035 and bin49.fa_assembly.RAST.CDS.1035_mRNA | -
rxn02128_c0: ATP:pantothenate 4'-phosphotransferase | ATP + Pantetheine -> ADP + H+ + Phosphopantetheine | cytosol | 2.7.1.33, 2.7.1.34 | bin49.fa_assembly.RAST.CDS.1035 and bin49.fa_assembly.RAST.CDS.1035_mRNA | -
rxn00003_c0: pyruvate:pyruvate acetaldehydetransferase (decarboxylating) | 2 Pyruvate + H+ -> ALCTT + CO2 | cytosol | 2.2.1.6 | - | -
rxn02186_c0: 2,3-Dihydroxy-3-methylbutanoate:NADP+ oxidoreductase (isomerizing) | NADPH + H+ + ALCTT -> NADP + 2,3-Dihydroxy-isovalerate | cytosol | 1.1.1.86 | - | -
rxn00898_c0: 2,3-Dihydroxy-3-methylbutanoate hydro-lyase | 2,3-Dihydroxy-isovalerate -> H2O + 3-Methyl-2-oxobutanoate | cytosol | 4.2.1.9 | bin49.fa_assembly.RAST.CDS.740_mRNA and bin49.fa_assembly.RAST.CDS.740 | -
rxn00912_c0: 5,10-Methylenetetrahydrofolate:3-methyl-2-oxobutanoate hydroxymethyltransferase | H2O + 3-Methyl-2-oxobutanoate + 5-10-Methylenetetrahydrofolate <-> Tetrahydrofolate + 2-Dehydropantoate | cytosol | 2.1.2.11 | bin49.fa_assembly.RAST.CDS.1112 and bin49.fa_assembly.RAST.CDS.1111_mRNA and bin49.fa_assembly.RAST.CDS.1112_mRNA and bin49.fa_assembly.RAST.CDS.1111 | -
rxn06023_c0: CoA:apo-[acyl-carrier-protein] pantetheinephosphotransferase | CoA + apo-ACP -> Adenosine 3-5-bisphosphate + ACP | cytosol | 2.7.8.-, 2.7.8.7 | - | -

Genes: bin49.fa_assembly.RAST.CDS.499, bin49.fa_assembly.RAST.CDS.740_mRNA, bin49.fa_assembly.RAST.CDS.740, bin49.fa_assembly.RAST.CDS.827_mRNA, bin49.fa_assembly.RAST.CDS.827, bin49.fa_assembly.RAST.CDS.1035, bin49.fa_assembly.RAST.CDS.1035_mRNA, bin49.fa_assembly.RAST.CDS.1112, bin49.fa_assembly.RAST.CDS.1111_mRNA, bin49.fa_assembly.RAST.CDS.1112_mRNA, bin49.fa_assembly.RAST.CDS.1111